One subsystem of SRR9219933.asm1 (Gibbons-Lab/2021_microbiome_course_data), a genome-scale metabolic model of an organism or community that the file does not name: 12 reactions and 14 genes.
The model file names no subsystems; reactions are grouped by the subsystem or pathway that their identifiers have in BiGG, VMH, KEGG or MetaCyc, so a group may be only a fragment of its pathway.

1. FRD, EC 1.3.5.1
   FADH2 + Fumarate -> FAD + Succinate  (cytosol)
   Genes: k141_46_568 or (k141_46_567 and k141_46_568)
   Rhea 30343, 30344; KEGG R00408; MetaNetX MNXR99636

2. Succinyl-CoA synthetase (ADP-forming), EC 6.2.1.5
   ATP + CoA + Succinate <-> ADP + Phosphate + Succinyl-CoA  (cytosol)
   Genes: k141_46_923 and k141_46_924
   Rhea 17661, 17662; KEGG R00405; MetaNetX MNXR104635

3. Fumarate reductase
   Fumarate + Menaquinol 8 -> Menaquinone 8 + Succinate  (cytosol)
   Genes: k141_46_568 or (k141_46_567 and k141_46_568)
   Rhea 29215, 29216; MetaNetX MNXR99637

4. Fumarate reductase, EC 1.3.99.1
   2-Demethylmenaquinol 8 + Fumarate -> 2-Demethylmenaquinone 8 + Succinate  (cytosol)
   Genes: k141_46_568 or (k141_46_567 and k141_46_568)
   MetaNetX MNXR99639

5. Malate dehydrogenase, EC 1.1.1.299, 1.1.1.37
   L-Malate + NAD+ <-> H+ + NADH + Oxaloacetate  (cytosol)
   Genes: k141_27_18 or k141_46_1175
   Rhea 21432, 21433; KEGG R00342; MetaNetX MNXR101439

6. Citrate synthase, EC 2.3.3.1, 2.3.3.16, 2.3.3.3
   Acetyl-CoA + H2O + Oxaloacetate -> Citrate + CoA + H+  (cytosol)
   Genes: k141_46_412
   Rhea 16845, 16846; KEGG R00351; MetaNetX MNXR96920

7. Aconitate hydratase, EC 4.2.1.3
   Citrate <-> Isocitrate  (cytosol)
   Genes: k141_46_1111 or k141_46_121 or (k141_46_120 and k141_46_121)
   Rhea 10336, 10337; KEGG R01324; MetaNetX MNXR95384

8. Aconitase (half-reaction B, Isocitrate hydro-lyase), EC 4.2.1.3
   Cis-Aconitate + H2O <-> Isocitrate  (cytosol)
   Genes: k141_46_1111 or k141_46_121
   Rhea 22144, 22145; KEGG R01900; MetaNetX MNXR95387

9. Isocitrate dehydrogenase (NADP), EC 1.1.1.42
   Isocitrate + NADP+ <-> 2-Oxoglutarate + CO2 + NADPH  (cytosol)
   Genes: k141_45_219 or k141_46_837
   Rhea 19629, 19630; KEGG R00267; MetaNetX MNXR100781

10. 2-Oxogluterate dehydrogenase, EC 1.2.1.52, 1.2.4.2, 1.8.1.4, 2.3.1.61
   2-Oxoglutarate + CoA + NAD+ -> CO2 + NADH + Succinyl-CoA  (cytosol)
   Genes: k141_46_1011
   Rhea 27786, 27787; KEGG R08549; MetaNetX MNXR95655

11. Aconitase (half-reaction A, Citrate hydro-lyase), EC 4.2.1.3
   Citrate <-> Cis-Aconitate + H2O  (cytosol)
   Genes: k141_46_1111 or k141_46_121
   Rhea 10228, 10229; KEGG R01325; MetaNetX MNXR95386

12. Succinate dehydrogenase, EC 1.3.5.1
   FADH2 + Fumarate -> FAD + Succinate  (cytosol)
   Genes: k141_45_224 or k141_46_568 or (k141_46_567 and k141_46_568)
   Rhea 30343, 30344; KEGG R00408; MetaNetX MNXR99636

Subsystem: Citric Acid Cycle